A KEGG organism pathway
Organism: Bibersteinia trehalosi USDA-ARS-USMARC-190 (Prokaryotes > Bacteria > other Gammaproteobacteria > Bibersteinia)
Genes are placed on KEGG's reference pathway by orthology. The organism may not use every step.

## Reaction sequence 1
(1) Pantothenate => D-4'-Phosphopantothenate. ATP + Pantothenate <=> ADP + D-4'-Phosphopantothenate (R03018, EC 2.7.1.33). Catalysed by type I pantothenate kinase: F544_2200.
(2) D-4'-Phosphopantothenate => (R)-4'-Phosphopantothenoyl-L-cysteine. CTP + D-4'-Phosphopantothenate + L-Cysteine <=> CMP + Diphosphate + (R)-4'-Phosphopantothenoyl-L-cysteine (R04231, EC 6.3.2.5). Catalysed by phosphopantothenoylcysteine decarboxylase / phosphopantothenate---cysteine ligase: F544_19860.
(3) (R)-4'-Phosphopantothenoyl-L-cysteine => Pantetheine 4'-phosphate. (R)-4'-Phosphopantothenoyl-L-cysteine <=> Pantetheine 4'-phosphate + CO2 (R03269, EC 4.1.1.36). Catalysed by phosphopantothenoylcysteine decarboxylase / phosphopantothenate---cysteine ligase: F544_19860.
(4) Pantetheine 4'-phosphate <=> Dephospho-CoA. ATP + Pantetheine 4'-phosphate <=> Diphosphate + Dephospho-CoA (R03035, EC 2.7.7.3). Catalysed by pantetheine-phosphate adenylyltransferase: F544_16390.
(5) Dephospho-CoA => CoA. ATP + Dephospho-CoA <=> ADP + CoA (R00130, EC 2.7.1.24). Catalysed by dephospho-CoA kinase: F544_9700.

## Further reactions
* L-Valine <=> 3-Methyl-2-oxobutanoic acid. L-Valine + 2-Oxoglutarate <=> 3-Methyl-2-oxobutanoic acid + L-Glutamate (R01214, EC 2.6.1.42). Catalysed by branched-chain amino acid aminotransferase: F544_15770.
* Pantetheine 4'-phosphate <=> Dephospho-CoA. Dephospho-CoA + H2O <=> Pantetheine 4'-phosphate + AMP (R03036, EC 3.6.1.9). Catalysed by nucleoside triphosphate diphosphatase: F544_13120.
* CoA + Apo-[acyl-carrier protein] => Acyl-carrier protein + Adenosine 3',5'-bisphosphate. CoA + Apo-[acyl-carrier protein] <=> Adenosine 3',5'-bisphosphate + Acyl-carrier protein (R01625, EC 2.7.8.-). Catalysed by 4'-phosphopantetheinyl transferase: F544_20420.
* Pyruvate => (S)-2-Acetolactate. (S)-2-Acetolactate + CO2 <=> 2 Pyruvate (R00226, EC 2.2.1.6). Catalysed by acetolactate synthase I/II/III large subunit: F544_12410; acetolactate synthase I/III small subunit: F544_12420.
* (S)-2-Acetolactate => (R)-2,3-Dihydroxy-3-methylbutanoate. (R)-2,3-Dihydroxy-3-methylbutanoate + NADP+ <=> (S)-2-Acetolactate + NADPH + H+ (R04439, EC 1.1.1.86). Catalysed by ketol-acid reductoisomerase: F544_22220.
* (R)-2,3-Dihydroxy-3-methylbutanoate => 3-Methyl-2-oxobutanoic acid. (R)-2,3-Dihydroxy-3-methylbutanoate <=> 3-Methyl-2-oxobutanoic acid + H2O (R04441, EC 4.2.1.9). Catalysed by dihydroxy-acid dehydratase: F544_5660.
* Pantetheine => Pantetheine 4'-phosphate. ATP + Pantetheine <=> ADP + Pantetheine 4'-phosphate (R02971, EC 2.7.1.33). Catalysed by type I pantothenate kinase: F544_2200.
* N-((R)-Pantothenoyl)-L-cysteine => (R)-4'-Phosphopantothenoyl-L-cysteine. ATP + N-((R)-Pantothenoyl)-L-cysteine <=> ADP + (R)-4'-Phosphopantothenoyl-L-cysteine (R04391, EC 2.7.1.33). Catalysed by type I pantothenate kinase: F544_2200.

This pathway is Pantothenate and CoA biosynthesis - Bibersteinia trehalosi USDA-ARS-USMARC-190.
KEGG pathway btra00770
Class: Metabolism > Metabolism of cofactors and vitamins

## Modules complete in this genome
* Valine/isoleucine biosynthesis, pyruvate => valine / 2-oxobutanoate => isoleucine (M00019)
* Coenzyme A biosynthesis, pantothenate => CoA (M00120)
